Phenylalanine metabolism in Metapseudomonas resinovorans NBRC 106553
Subsystem of KBase model GCF_000412695.1, a genome-scale metabolic model of Metapseudomonas resinovorans NBRC 106553. It holds 9 reactions and 23 genes.
The model file names no subsystems; reactions are grouped by the subsystem or pathway that their identifiers have in BiGG, VMH, KEGG or MetaCyc, so a group may be only a fragment of its pathway.

1. 2-phenylacetamide amidohydrolase (rxn01843_c0), EC 3.5.1.4
   H2O + H+ + 2-Phenylacetamide ⇌ NH3 + PACT  (cytosol)
   Genes: PCA10_RS08040 and PCA10_RS02410 and PCA10_RS05720
   KEGG R02540

2. Phenylacetate:CoA ligase (rxn01842_c0), EC 6.2.1.30
   ATP + CoA + PACT → PPi + AMP + 2 H+ + Phenylacetyl-CoA  (cytosol)
   Genes: PCA10_RS16180
   KEGG R02539

3. Phenylacetaldehyde:NAD+ oxidoreductase (rxn01840_c0), EC 1.2.1.39, 1.2.1.5
   H2O + NAD + alpha-Tolualdehyde ⇌ NADH + H+ + PACT  (cytosol)
   Genes: PCA10_RS08160 and PCA10_RS16125
   KEGG R02536

4. L-Phenylalanine,tetrahydrobiopterin:oxygen oxidoreductase (4-hydroxylating) (rxn01315_c0), EC 1.14.16.1
   O2 + L-Phenylalanine + Tetrahydrobiopterin → H2O + L-Tyrosine + Dihydrobiopterin  (cytosol)
   Genes: PCA10_RS08210
   KEGG R01795

5. L-phenylalanine carboxy-lyase (phenylethylamine-forming) (rxn00497_c0), EC 4.1.1.28, 4.1.1.53
   L-Phenylalanine + H+ → CO2 + Phenethylamine  (cytosol)
   Genes: PCA10_RS18410
   KEGG R00699

6. (S)-3-hydroxyacyl-CoA:NAD+ oxidoreductase (rxn04750_c0), EC 1.1.1.157, 1.1.1.35
   NAD + 4 H+ + (3S)-3-Hydroxyadipyl-CoA ⇌ NADH + 3-Oxoadipyl-CoA  (cytosol)
   Genes: PCA10_RS02065 and PCA10_RS16060 and PCA10_RS11205 and PCA10_RS14755 and PCA10_RS26975 and PCA10_RS10445 and PCA10_RS21320 and PCA10_RS02150
   KEGG R06941

7. 4-hydroxy-2-oxopentanoate pyruvate-lyase (acetaldehyde-forming) (rxn00540_c0), EC 4.1.3.39
   Pyruvate + Acetaldehyde ⇌ 4-Hydroxy-2-oxovalerate  (cytosol)
   Genes: PCA10_RS16735 and PCA10_RS06875
   KEGG R00750

8. L-Phenylalanine:2-oxoglutarate aminotransferase (rxn00493_c0), EC 2.6.1.1, 2.6.1.5, 2.6.1.57
   2-Oxoglutarate + L-Phenylalanine ⇌ L-Glutamate + Phenylpyruvate  (cytosol)
   Genes: PCA10_RS09805 or (PCA10_RS19455 and PCA10_RS05180) or PCA10_RS09805
   KEGG R00694

9. Phenylpyruvate:oxygen oxidoreductase (hydroxylating,decarboxylating) (rxn00999_c0), EC 1.13.11.27
   O2 + Phenylpyruvate → CO2 + 2-Hydroxyphenylacetate  (cytosol)
   Genes: PCA10_RS20400 and PCA10_RS12960
   KEGG R01372